One subsystem of Gut microbiome atlas model msp_1336, a genome-scale metabolic model of Anaerococcus obesiensis == vaginalis (metagenomic species pangenome msp_1336): 8 reactions.
The model file names no subsystems; reactions are grouped by the subsystem or pathway that their identifiers have in BiGG, VMH, KEGG or MetaCyc, so a group may be only a fragment of its pathway.

1. Pyruvate:carbon-dioxide ligase (ADP-forming), EC 6.4.1.1
   ATP + Pyruvate + H2CO3 ⇌ ADP + Phosphate + Oxaloacetate + H+  (cytosol)

2. Citrate oxaloacetate-lyase ((pro-3S)-CH2COO- -> acetyl-CoA), EC 2.3.3.1, 2.3.3.3, 4.1.3.7
   H2O + Acetyl-CoA + Oxaloacetate → CoA + H+ + Citrate  (cytosol)

3. citrate hydro-lyase, EC 4.2.1.3, 4.2.1.4
   Citrate ⇌ H2O + cis-Aconitate  (cytosol)

4. isocitrate hydro-lyase, EC 4.2.1.3
   Isocitrate ⇌ H2O + cis-Aconitate  (cytosol)

5. Isocitrate:NAD+ oxidoreductase (decarboxylating), EC 1.1.1.41, 1.1.1.286
   NAD + Isocitrate → NADH + CO2 + 2-Oxoglutarate  (cytosol)

6. 2-oxoglutarate:ferredoxin oxidoreductase (decarboxylating), EC 1.2.7.3
   CoA + 2-Oxoglutarate + 2 Oxidizedferredoxin → CO2 + 2 H+ + Succinyl-CoA + 2 Reducedferredoxin  (cytosol)

7. (S)-Malate hydro-lyase, EC 4.2.1.2
   L-Malate ⇌ H2O + Fumarate  (cytosol)

8. Succinate:ubiquinone oxidoreductase, EC 1.3.5.1
   Succinate + Q ⇌ Fumarate + QH2  (cytosol)

Subsystem: Citrate cycle (TCA cycle)